One subsystem of P. pastoris model iMT1026 v3 (ymorningrock/ferulic-acid-tolerance), a genome-scale metabolic model of Komagataella phaffii GS115: 18 reactions and 8 genes.

reaction | equation | compartment | EC | gene rule | PMID
4-amino-5-hydroxymethyl-2-methylpyrimidine synthetase | H+ + 5-amino-1-(5-phospho-D-ribosyl)imidazole → Phosphate + 4-Amino-5-hydroxymethyl-2-methylpyrimidine + Glycolaldehyde | cytosol | - | - | -
hydroxymethylpyrimidine kinase (ATP) | ATP + 4-Amino-5-hydroxymethyl-2-methylpyrimidine → H+ + ADP + 4-Amino-2-methyl-5-phosphomethylpyrimidine | cytosol | 2.7.1.49 | PAS_chr3_0842 or PAS_chr1-4_0141 | -
phosphomethylpyrimidine kinase | ATP + 4-Amino-2-methyl-5-phosphomethylpyrimidine → ADP + 2-Methyl-4-amino-5-hydroxymethylpyrimidine diphosphate | cytosol | 2.7.4.7 | PAS_chr1-4_0141 or PAS_chr3_0842 | -
thiamine-phosphate diphosphorylase | H+ + 4-Methyl-5-(2-phosphoethyl)-thiazole + 2-Methyl-4-amino-5-hydroxymethylpyrimidine diphosphate → Diphosphate + Thiamin monophosphate | cytosol | 2.5.1.3 | PAS_chr4_0065 or PAS_chr3_0843 | -
thiamine-phosphate kinase | ATP + Thiamin monophosphate ⇌ ADP + Thiamine diphosphate | cytosol | 2.7.4.16 | - | -
thiamine-diphosphate kinase | ATP + Thiamine diphosphate → ADP + Thiamin triphosphate | cytosol | 2.7.4.15 | PAS_chr3_0052 | -
thiamin phosphatase | H2O + Thiamin monophosphate → Phosphate + Thiamine | cytosol | 3.1.3.- | - | -
thiaminase | H2O + Thiamine → H+ + 4-Methyl-5-(2-hydroxyethyl)-thiazole + 4-Amino-5-hydroxymethyl-2-methylpyrimidine | cytosol | 3.5.99.2 | - | -
hydroxyethylthiazole kinase | ATP + 4-Methyl-5-(2-hydroxyethyl)-thiazole → H+ + ADP + 4-Methyl-5-(2-phosphoethyl)-thiazole | cytosol | 2.7.1.50 | PAS_chr3_0648 or PAS_chr3_0843 | -
thiamine diphosphokinase | ATP + Thiamine → H+ + AMP + Thiamine diphosphate | cytosol | 2.7.6.2 | PAS_chr3_0052 | -
Pyrimidine moiety synthesis | Pyridoxal 5'-phosphate + L-Histidine → 4-Amino-2-methyl-5-phosphomethylpyrimidine | cytosol | - | - | -
D-alanine oxidase | H2O + Oxygen + D-Alanine → Ammonium + Pyruvate + H2O2 | cytosol | 1.4.3.19 | - | -
D-phenylalanine oxidase | H2O + Oxygen + D-Phenylalanine ⇌ Ammonium + H2O2 + Phenylpyruvate | cytosol | 1.4.3.19 | - | -
thiamin diphosphatase, extracellular | 2 H2O + Thiamine diphosphate → 2 Phosphate + H+ + Thiamine | extracellular space | 3.1.3.2 | PAS_chr2-1_0103 | -
thiamin phosphatase, extracellular | H2O + Thiamin monophosphate → Phosphate + Thiamine | extracellular space | 3.1.3.2 | PAS_chr2-1_0103 | -
thiazole phosphate synthesis (xylulose 5-phosphate), yeast-specific | H+ + Glycine + L-Cysteine + O-Acetyl-L-homoserine + D-Xylulose 5-phosphate → 3 H2O + CO2 + Ammonium + Pyruvate + Acetate + 4-Aminobutanoate + 4-Methyl-5-(2-phosphoethyl)-thiazole | cytosol | - | PAS_chr3_0648 | -
thiazole phosphate synthesis (ribose 5-phosphate), yeast-specifc | H+ + alpha-D-Ribose 5-phosphate + Glycine + L-Cysteine + O-Acetyl-L-homoserine → 3 H2O + CO2 + Ammonium + Pyruvate + Acetate + 4-Aminobutanoate + 4-Methyl-5-(2-phosphoethyl)-thiazole | cytosol | - | PAS_chr3_0648 | -
cysteine synthase | L-Cysteine + [Enzyme]-cysteine → L-Alanine + [Enzyme]-S-sulfanylcysteine | mitochondria | 2.8.1.7 | PAS_chr3_0037 | -

Genes: PAS_chr3_0842, PAS_chr1-4_0141, PAS_chr2-1_0103, PAS_chr3_0052, PAS_chr3_0648, PAS_chr3_0037, PAS_chr3_0843, PAS_chr4_0065

Subsystem: Thiamine Metabolism